Geraniol degradation in Aminobacterium colombiense (strain DSM 12261 / ALA-1)
Subsystem of Path2Models BMID000000140727, a genome-scale metabolic model of Aminobacterium colombiense (strain DSM 12261 / ALA-1). It holds 1 reaction and 1 gene.
The model assigns no subsystems; reactions are grouped by the KEGG pathway of their KEGG reaction, so a group may be only a fragment of its pathway. Arrows are two-way because the pipeline did not curate directions.

- 4 H(+) + acetate + 7-methyl-3-oxooct-6-enoyl-CoA OK <=> 4 H(+) + 3-hydroxy-3-(4-methylpent-3-en-1-yl)glutaryl-CoA(5-) in the intracellular. 3-hydroxy-3-(4-methylpent-3-en-1-yl)glutaryl-CoA acetate-lyase (7-methyl-3-oxooct-6-enoyl-CoA-forming) (EC 4.1.3.26, 4.1.3.4), encoded by AMICO_RS06745 [Amico_1324].